A KEGG organism pathway
Organism: Aeromonas sp. ASNIH5 (Prokaryotes > Bacteria > other Gammaproteobacteria > Aeromonas)
Genes are placed on KEGG's reference pathway by orthology. The organism may not use every step.

Reaction sequence 1:
1. L-Glutamate => 4-Aminobutanoate. L-Glutamate <=> 4-Aminobutanoate + CO2 (R00261, EC 4.1.1.15). Catalysed by glutamate decarboxylase: C2U30_09980.
2. 4-Aminobutanoate <=> Succinate semialdehyde. 4-Aminobutanoate + 2-Oxoglutarate <=> Succinate semialdehyde + L-Glutamate (R01648, EC 2.6.1.19). Catalysed by 4-aminobutyrate aminotransferase / (S)-3-amino-2-methylpropionate transaminase / 5-aminovalerate transaminase: gabT (C2U30_21190).
3. Succinate semialdehyde => Succinate. Succinate semialdehyde + NAD+ + H2O <=> Succinate + NADH + H+ (R00713, EC 1.2.1.16). Catalysed by succinate-semialdehyde dehydrogenase / glutarate-semialdehyde dehydrogenase: gabD (C2U30_21195). Alternatively: Succinate semialdehyde + NADP+ + H2O <=> Succinate + NADPH + H+ (R00714, EC 1.2.1.16, 1.2.1.79). Catalysed by succinate-semialdehyde dehydrogenase / glutarate-semialdehyde dehydrogenase: gabD.

Further reactions:
  L-Glutamate <=> Ammonia + 2-Oxoglutarate. L-Glutamate + NAD+ + H2O <=> 2-Oxoglutarate + Ammonia + NADH + H+ (R00243, EC 1.4.1.2). Catalysed by glutamate dehydrogenase: C2U30_02590.
  L-Glutamate <=> Ammonia + 2-Oxoglutarate. L-Glutamate + NADP+ + H2O <=> 2-Oxoglutarate + Ammonia + NADPH + H+ (R00248, EC 1.4.1.13, 1.4.1.4). Catalysed by glutamate dehydrogenase (NADP+): C2U30_05925; glutamate synthase (NADPH) large chain: C2U30_00650; glutamate synthase (NADPH) small chain: C2U30_00645.
  L-Glutamine + 2-Oxoglutarate => L-Glutamate. 2 L-Glutamate + NADP+ <=> L-Glutamine + 2-Oxoglutarate + NADPH + H+ (R00114, EC 1.4.1.13). Catalysed by glutamate synthase (NADPH) large chain: C2U30_00650; glutamate synthase (NADPH) small chain: C2U30_00645.
  L-Glutamate => L-Glutamine. ATP + L-Glutamate + Ammonia <=> ADP + Orthophosphate + L-Glutamine (R00253, EC 6.3.1.2). Catalysed by glutamine synthetase: C2U30_13235, glnA (C2U30_15655).
  L-Glutamine => Ammonia + L-Glutamate. L-Glutamine + H2O <=> L-Glutamate + Ammonia (R00256, EC 3.5.1.2, 6.3.5.5). Catalysed by glutaminase: C2U30_09755; carbamoyl-phosphate synthase large subunit: carB (C2U30_00565); carbamoyl-phosphate synthase small subunit: C2U30_00560.
  L-Glutamine => Carbamoyl phosphate. 2 ATP + L-Glutamine + HCO3- + H2O <=> 2 ADP + Orthophosphate + L-Glutamate + Carbamoyl phosphate (R00575, EC 6.3.5.5). Catalysed by carbamoyl-phosphate synthase large subunit: carB; carbamoyl-phosphate synthase small subunit: C2U30_00560.
  L-Glutamine => D-Glucosamine 6-phosphate. L-Glutamine + D-Fructose 6-phosphate <=> L-Glutamate + D-Glucosamine 6-phosphate (R00768, EC 2.6.1.16). Catalysed by glutamine---fructose-6-phosphate transaminase (isomerizing): glmS (C2U30_14610).
  L-Glutamine => 5-Phosphoribosylamine. 5-Phosphoribosylamine + Diphosphate + L-Glutamate <=> L-Glutamine + 5-Phospho-alpha-D-ribose 1-diphosphate + H2O (R01072, EC 2.4.2.14). Catalysed by amidophosphoribosyltransferase: C2U30_04200.
  (S)-1-Pyrroline-5-carboxylate <=> L-Glutamate. (S)-1-Pyrroline-5-carboxylate + NAD+ + 2 H2O <=> L-Glutamate + NADH + H+ (R00707, EC 1.2.1.88). Catalysed by RHH-type transcriptional regulator, proline utilization regulon repressor / proline dehydrogenase / delta 1-pyrroline-5-carboxylate dehydrogenase: putA (C2U30_19795).
  (S)-1-Pyrroline-5-carboxylate <=> L-Glutamate. (S)-1-Pyrroline-5-carboxylate + NADP+ + 2 H2O <=> L-Glutamate + NADPH + H+ (R00708, EC 1.2.1.88). Catalysed by RHH-type transcriptional regulator, proline utilization regulon repressor / proline dehydrogenase / delta 1-pyrroline-5-carboxylate dehydrogenase: putA.
  L-Alanine <=> Pyruvate. L-Alanine + 2-Oxoglutarate <=> Pyruvate + L-Glutamate (R00258, EC 2.6.1.2). Catalysed by alanine-synthesizing transaminase: C2U30_05330.
  Pyruvate => L-Alanine. L-Alanine + NAD+ + H2O <=> Pyruvate + Ammonia + NADH + H+ (R00396, EC 1.4.1.1). Catalysed by alanine dehydrogenase: ald (C2U30_04235).
  L-Aspartate <=> Oxaloacetate. L-Aspartate + 2-Oxoglutarate <=> Oxaloacetate + L-Glutamate (R00355, EC 2.6.1.1). Catalysed by aspartate aminotransferase: C2U30_00240.
  L-Aspartate => Oxaloacetate. L-Aspartate + H2O + Oxygen <=> Oxaloacetate + Ammonia + Hydrogen peroxide (R00357, EC 1.4.3.16). Catalysed by L-aspartate oxidase: C2U30_10590.
  L-Aspartate => L-Asparagine. ATP + L-Aspartate + Ammonia <=> AMP + Diphosphate + L-Asparagine (R00483, EC 6.3.1.1). Catalysed by aspartate--ammonia ligase: C2U30_12860.
  L-Asparagine => L-Aspartate. L-Asparagine + H2O <=> L-Aspartate + Ammonia (R00485, EC 3.5.1.1). Catalysed by L-asparaginase: C2U30_08710, C2U30_11320.
  L-Aspartate => Fumarate. L-Aspartate <=> Fumarate + Ammonia (R00490, EC 4.3.1.1). Catalysed by aspartate ammonia-lyase: aspA (C2U30_17985).
  L-Aspartate <=> L-Asparagine. ATP + L-Aspartate + L-Glutamine + H2O <=> AMP + Diphosphate + L-Asparagine + L-Glutamate (R00578, EC 6.3.5.4). Catalysed by asparagine synthase (glutamine-hydrolysing): asnB (C2U30_00900).
  L-Aspartate => N6-(1,2-Dicarboxyethyl)-AMP. GTP + IMP + L-Aspartate <=> GDP + Orthophosphate + N6-(1,2-Dicarboxyethyl)-AMP (R01135, EC 6.3.4.4). Catalysed by adenylosuccinate synthase: C2U30_07455.
  N6-(1,2-Dicarboxyethyl)-AMP => Fumarate. N6-(1,2-Dicarboxyethyl)-AMP <=> Fumarate + AMP (R01083, EC 4.3.2.2). Catalysed by adenylosuccinate lyase: C2U30_21530.
  L-Aspartate => N-Carbamoyl-L-aspartate. Carbamoyl phosphate + L-Aspartate <=> Orthophosphate + N-Carbamoyl-L-aspartate (R01397, EC 2.1.3.2). Catalysed by aspartate carbamoyltransferase catalytic subunit: C2U30_12960; aspartate carbamoyltransferase regulatory subunit: C2U30_12965.
  L-Aspartate => N-(L-Arginino)succinate. ATP + L-Citrulline + L-Aspartate <=> AMP + Diphosphate + N-(L-Arginino)succinate (R01954, EC 6.3.4.5). Catalysed by argininosuccinate synthase: C2U30_10810.
  N-(L-Arginino)succinate => Fumarate. N-(L-Arginino)succinate <=> Fumarate + L-Arginine (R01086, EC 4.3.2.1). Catalysed by argininosuccinate lyase: C2U30_10805.

Compounds on the reference map, across all species:
Ammonia; Pyruvate; L-Glutamate; 2-Oxoglutarate; Oxaloacetate; L-Alanine; Succinate; L-Aspartate; L-Glutamine; Fumarate; L-Asparagine; Citrate; Carbamoyl phosphate; Succinate semialdehyde; 4-Aminobutanoate; D-Glucosamine 6-phosphate; D-Aspartate; N-Carbamoyl-L-aspartate; 2-Oxoglutaramate; N-Acetyl-L-aspartate; 2-Oxosuccinamate; 5-Phosphoribosylamine; N-(L-Arginino)succinate; N6-(1,2-Dicarboxyethyl)-AMP; (S)-1-Pyrroline-5-carboxylate; N-Acetylaspartylglutamate; beta-Citryl-L-glutamate; N-Acetylaspartylglutamylglutamate

This pathway is Alanine, aspartate and glutamate metabolism - Aeromonas sp. ASNIH5.
KEGG pathway aes00250
Class: Metabolism > Amino acid metabolism

Modules complete in this genome:
  GABA (gamma-Aminobutyrate) shunt (M00027)

Related pathways:
  Glycolysis / Gluconeogenesis; Citrate cycle (TCA cycle); Arginine biosynthesis; Purine metabolism; Pyrimidine metabolism; Glycine, serine and threonine metabolism; Monobactam biosynthesis; Lysine biosynthesis; Arginine and proline metabolism; Histidine metabolism; beta-Alanine metabolism; Cyanoamino acid metabolism; D-Amino acid metabolism; Glutathione metabolism; Amino sugar and nucleotide sugar metabolism; Pyruvate metabolism; Glyoxylate and dicarboxylate metabolism; Butanoate metabolism; C5-Branched dibasic acid metabolism; Nicotinate and nicotinamide metabolism; Pantothenate and CoA biosynthesis; Porphyrin metabolism; Nitrogen metabolism
